A KEGG organism pathway
Organism: Brasilonema octagenarum (Prokaryotes > Bacteria > Cyanobacteriota > Brasilonema)
Derived from the reference map by orthology, which does not show that the pathway is active here.
Only part of this genome's gene assignments is listed here. (part 1 of 2)

[Reaction sequence 1 (genes listed for only part of it)]
1) L-Glutamate <=> L-Glutamyl-tRNA(Glu). Reaction R05578.
2) L-Glutamyl-tRNA(Glu) <=> (S)-4-Amino-5-oxopentanoate. L-Glutamyl-tRNA(Glu) + NADPH + H+ <=> (S)-4-Amino-5-oxopentanoate + tRNA(Glu) + NADP+ (R04109, EC 1.2.1.70). Catalysed by glutamyl-tRNA reductase: DP113_05160, DP113_06630.
3) (S)-4-Amino-5-oxopentanoate <=> 5-Aminolevulinate. 5-Aminolevulinate <=> (S)-4-Amino-5-oxopentanoate (R02272, EC 5.4.3.8). Catalysed by glutamate-1-semialdehyde 2,1-aminomutase: hemL (DP113_16305).
4) 5-Aminolevulinate <=> Porphobilinogen. 2 5-Aminolevulinate <=> Porphobilinogen + 2 H2O (R00036, EC 4.2.1.24). Catalysed by porphobilinogen synthase: DP113_05100.
5) Porphobilinogen <=> Hydroxymethylbilane. Reaction R00084.
6) Hydroxymethylbilane <=> Uroporphyrinogen III. Hydroxymethylbilane <=> Uroporphyrinogen III + H2O (R03165, EC 4.2.1.75). Catalysed by uroporphyrinogen III methyltransferase / synthase: cobA (DP113_06205).
7) Uroporphyrinogen III <=> Coproporphyrinogen III. Reaction R03197.
8) Coproporphyrinogen III <=> Protoporphyrinogen IX. Coproporphyrinogen III + 2 S-Adenosyl-L-methionine <=> Protoporphyrinogen IX + 2 CO2 + 2 L-Methionine + 2 5'-Deoxyadenosine (R06895, EC 1.3.98.3). Catalysed by oxygen-independent coproporphyrinogen III oxidase: hemN (DP113_25530).
9) Protoporphyrinogen IX => Protoporphyrin. Protoporphyrinogen IX + 3 Acceptor <=> Protoporphyrin + 3 Reduced acceptor (R12605, EC 1.3.99.-). Catalysed by protoporphyrinogen IX oxidase: hemJ (DP113_02605).
10) Protoporphyrin <=> Heme. Reaction R00310.

[Reaction sequence 2 (genes listed for only part of it)]
1) Ammonia <=> L-Glutamine. ATP + L-Glutamate + Ammonia <=> ADP + Orthophosphate + L-Glutamine (R00253, EC 6.3.1.2). Catalysed by glutamine synthetase: glnA (DP113_25905).
2) L-Glutamine <=> Carbamoyl phosphate. 2 ATP + L-Glutamine + HCO3- + H2O <=> 2 ADP + Orthophosphate + L-Glutamate + Carbamoyl phosphate (R00575, EC 6.3.5.5). Catalysed by carbamoyl-phosphate synthase large subunit: carB (DP113_07665).
3) Carbamoyl phosphate <=> L-Citrulline. Carbamoyl phosphate + L-Ornithine <=> Orthophosphate + L-Citrulline (R01398, EC 2.1.3.3). Catalysed by ornithine carbamoyltransferase: argF (DP113_30990).
4) L-Citrulline <=> N-(L-Arginino)succinate. Reaction R01954.
5) N-(L-Arginino)succinate <=> L-Arginine. N-(L-Arginino)succinate <=> Fumarate + L-Arginine (R01086, EC 4.3.2.1). Catalysed by argininosuccinate lyase: argH (DP113_29570).
6) L-Arginine <=> CO2 + Ammonia. Reaction R13308.

[Reaction sequence 3 (genes listed for only part of it)]
1) D-Glucose 1-phosphate <=> dTDP-glucose. Reaction R02328.
2) dTDP-glucose <=> dTDP-4-oxo-6-deoxy-D-glucose. dTDP-glucose <=> dTDP-4-oxo-6-deoxy-D-glucose + H2O (R06513, EC 4.2.1.46). Catalysed by dTDP-glucose 4,6-dehydratase: rfbB (DP113_05120), rfbB (DP113_16575).
3) dTDP-4-oxo-6-deoxy-D-glucose <=> dTDP-4-dehydro-beta-L-rhamnose (R06514, EC 5.1.3.13). Catalysed by dTDP-4-dehydrorhamnose 3,5-epimerase: rfbC (DP113_09030), rfbC (DP113_16585).
4) dTDP-4-dehydro-beta-L-rhamnose <=> dTDP-L-rhamnose. Reaction R02777.

[Reaction sequence 4 (genes listed for only part of it)]
1) 5-Phospho-alpha-D-ribose 1-diphosphate <=> 1-(5-Phospho-D-ribosyl)-ATP. 1-(5-Phospho-D-ribosyl)-ATP + Diphosphate <=> ATP + 5-Phospho-alpha-D-ribose 1-diphosphate (R01071, EC 2.4.2.17). Catalysed by ATP phosphoribosyltransferase: DP113_04710.
2) 1-(5-Phospho-D-ribosyl)-ATP <=> Phosphoribosyl-AMP. Reaction R04035.
3) Phosphoribosyl-AMP <=> 5-(5-Phospho-D-ribosylaminoformimino)-1-(5-phosphoribosyl)-imidazole-4-carboxamide. Reaction R04037.
4) 5-(5-Phospho-D-ribosylaminoformimino)-1-(5-phosphoribosyl)-imidazole-4-carboxamide <=> N-(5'-Phospho-D-1'-ribulosylformimino)-5-amino-1-(5''-phospho-D-ribosyl)-4-imidazolecarboxamide (R04640, EC 5.3.1.16). Catalysed by phosphoribosylformimino-5-aminoimidazole carboxamide ribotide isomerase: DP113_02225.
5) N-(5'-Phospho-D-1'-ribulosylformimino)-5-amino-1-(5''-phospho-D-ribosyl)-4-imidazolecarboxamide <=> D-erythro-1-(Imidazol-4-yl)glycerol 3-phosphate. Reaction R04558.
6) D-erythro-1-(Imidazol-4-yl)glycerol 3-phosphate <=> 3-(Imidazol-4-yl)-2-oxopropyl phosphate. Reaction R03457.
7) 3-(Imidazol-4-yl)-2-oxopropyl phosphate <=> L-Histidinol phosphate. L-Histidinol phosphate + 2-Oxoglutarate <=> 3-(Imidazol-4-yl)-2-oxopropyl phosphate + L-Glutamate (R03243, EC 2.6.1.9). Catalysed by histidinol-phosphate aminotransferase: hisC (DP113_12295).
8) L-Histidinol phosphate <=> L-Histidinol. Reaction R03013.
9) L-Histidinol <=> L-Histidinal. L-Histidinol + NAD+ <=> L-Histidinal + NADH + H+ (R03012, EC 1.1.1.23). Catalysed by histidinol dehydrogenase: hisD (DP113_07060).
10) L-Histidinal <=> L-Histidine. L-Histidinal + H2O + NAD+ <=> L-Histidine + NADH + H+ (R01163, EC 1.1.1.23). Catalysed by histidinol dehydrogenase: hisD.

[Reaction sequence 5 (genes listed for only part of it)]
1) Phosphoenolpyruvate + D-Erythrose 4-phosphate <=> 2-Dehydro-3-deoxy-D-arabino-heptonate 7-phosphate. Phosphoenolpyruvate + D-Erythrose 4-phosphate + H2O <=> 2-Dehydro-3-deoxy-D-arabino-heptonate 7-phosphate + Orthophosphate (R01826, EC 2.5.1.54). Catalysed by 3-deoxy-7-phosphoheptulonate synthase: aroF (DP113_02820), aroF (DP113_09180), aroF (DP113_13110), aroF (DP113_14555).
2) 2-Dehydro-3-deoxy-D-arabino-heptonate 7-phosphate <=> 3-Dehydroquinate. Reaction R03083.
3) 3-Dehydroquinate <=> 3-Dehydroshikimate. 3-Dehydroquinate <=> 3-Dehydroshikimate + H2O (R03084, EC 4.2.1.10). Catalysed by 3-dehydroquinate dehydratase II: aroQ (DP113_04040).
4) 3-Dehydroshikimate <=> Shikimate. Reaction R02413.
5) Shikimate <=> Shikimate 3-phosphate. Reaction R02412.
6) Shikimate 3-phosphate <=> 5-O-(1-Carboxyvinyl)-3-phosphoshikimate. Phosphoenolpyruvate + Shikimate 3-phosphate <=> Orthophosphate + 5-O-(1-Carboxyvinyl)-3-phosphoshikimate (R03460, EC 2.5.1.19). Catalysed by 3-phosphoshikimate 1-carboxyvinyltransferase: aroA (DP113_29500).
7) 5-O-(1-Carboxyvinyl)-3-phosphoshikimate <=> Chorismate. 5-O-(1-Carboxyvinyl)-3-phosphoshikimate <=> Chorismate + Orthophosphate (R01714, EC 4.2.3.5). Catalysed by chorismate synthase: DP113_08725.

[Reaction sequence 6 (genes listed for only part of it)]
1) Acetyl-CoA + Oxaloacetate <=> Citrate. Citrate + CoA <=> Acetyl-CoA + H2O + Oxaloacetate (R00351, EC 2.3.3.5). Catalysed by 2-methylcitrate synthase: DP113_04210.
2) Citrate <=> cis-Aconitate. Citrate <=> cis-Aconitate + H2O (R01325, EC 4.2.1.3). Catalysed by aconitate hydratase 2 / 2-methylisocitrate dehydratase: acnB (DP113_23175).
3) cis-Aconitate <=> Isocitrate. Isocitrate <=> cis-Aconitate + H2O (R01900, EC 4.2.1.3). Catalysed by aconitate hydratase 2 / 2-methylisocitrate dehydratase: acnB.
4) Isocitrate <=> Glyoxylate. Reaction R00479.
5) Acetyl-CoA + Glyoxylate => (S)-Malate. Reaction R00472 or R00473 then R10612.
6) (S)-Malate <=> Oxaloacetate. (S)-Malate + NAD+ <=> Oxaloacetate + NADH + H+ (R00342, EC 1.1.1.37). Catalysed by malate dehydrogenase: mdh (DP113_07535).

[Reaction sequence 7 (genes listed for only part of it)]
1) L-Valine <=> 3-Methyl-2-oxobutanoic acid. Reaction R01214.
2) 3-Methyl-2-oxobutanoic acid <=> 2-Dehydropantoate. 5,10-Methylenetetrahydrofolate + 3-Methyl-2-oxobutanoic acid + H2O <=> Tetrahydrofolate + 2-Dehydropantoate (R01226, EC 2.1.2.11). Catalysed by 3-methyl-2-oxobutanoate hydroxymethyltransferase: panB (DP113_19355).
3) 2-Dehydropantoate <=> (R)-Pantoate. Reaction R02472.
4) New starting compound: L-Aspartate <=> beta-Alanine. L-Aspartate <=> beta-Alanine + CO2 (R00489, EC 4.1.1.11). Catalysed by aspartate 1-decarboxylase: DP113_15525.
5) (R)-Pantoate + beta-Alanine <=> Pantothenate. ATP + (R)-Pantoate + beta-Alanine <=> AMP + Diphosphate + Pantothenate (R02473, EC 6.3.2.1). Catalysed by pantoate ligase / CMP/dCMP kinase: DP113_13780.

[Reaction sequence 8 (genes listed for only part of it)]
1) D-Glucose 1-phosphate <=> ADP-glucose. ATP + D-Glucose 1-phosphate <=> Diphosphate + ADP-glucose (R00948, EC 2.7.7.27). Catalysed by glucose-1-phosphate adenylyltransferase: DP113_31530.
2) ADP-glucose <=> Amylose. Reaction R02421.
3) Amylose <=> Starch (R02110, EC 2.4.1.18). Catalysed by 1,4-alpha-glucan branching enzyme: DP113_30910.
4) Starch <=> Maltodextrin. Reaction R11261.
5) Maltodextrin <=> 1-alpha-D-[(1->4)-alpha-D-Glucosyl](n-1)-alpha-D-glucopyranoside (R01824, EC 5.4.99.15). Catalysed by (1->4)-alpha-D-glucan 1-alpha-D-glucosylmutase: treY (DP113_13760).
6) 1-alpha-D-[(1->4)-alpha-D-Glucosyl](n-1)-alpha-D-glucopyranoside <=> alpha,alpha-Trehalose. Reaction R11256.

[Further reactions]
- 15-cis-Phytoene <=> 15,9'-dicis-Phytofluene. 15-cis-Phytoene + Plastoquinone <=> 15,9'-dicis-Phytofluene + Plastoquinol (R09653, EC 1.3.5.5). Catalysed by 15-cis-phytoene desaturase: pds (DP113_24110).
- 15,9'-dicis-Phytofluene <=> 9,15,9'-tricis-zeta-Carotene. 15,9'-dicis-Phytofluene + Plastoquinone <=> 9,15,9'-tricis-zeta-Carotene + Plastoquinol (R09654, EC 1.3.5.5). Catalysed by 15-cis-phytoene desaturase: pds.
- 9,9'-dicis-zeta-Carotene <=> 7,9,9'-tricis-Neurosporene. 9,9'-dicis-zeta-Carotene + Quinone <=> 7,9,9'-tricis-Neurosporene + Hydroquinone (R09656, EC 1.3.5.6). Catalysed by zeta-carotene desaturase: zds (DP113_10185).
- 7,9,9'-tricis-Neurosporene <=> 7,9,7',9'-tetracis-Lycopene. 7,9,9'-tricis-Neurosporene + Quinone <=> 7,9,7',9'-tetracis-Lycopene + Hydroquinone (R09658, EC 1.3.5.6). Catalysed by zeta-carotene desaturase: zds.
- 7,9,7',9'-tetracis-Lycopene <=> Lycopene (R07512, EC 5.2.1.13). Catalysed by prolycopene isomerase: crtH (DP113_15645).
- all-trans-Phytofluene <=> all-trans-zeta-Carotene. all-trans-Phytofluene + Acceptor <=> all-trans-zeta-Carotene + Reduced acceptor (R04787, EC 1.3.5.5). Catalysed by 15-cis-phytoene desaturase: pds.
- all-trans-zeta-Carotene <=> all-trans-Neurosporene. all-trans-zeta-Carotene + Reduced acceptor + Oxygen <=> all-trans-Neurosporene + 2 H2O + Acceptor (R04798, EC 1.3.5.6). Catalysed by zeta-carotene desaturase: zds.
- all-trans-Neurosporene <=> Lycopene. all-trans-Neurosporene + Reduced acceptor + Oxygen <=> Lycopene + Acceptor + 2 H2O (R04800, EC 1.3.5.6). Catalysed by zeta-carotene desaturase: zds.
- Isochorismate <=> 2-Succinyl-5-enolpyruvyl-6-hydroxy-3-cyclohexene-1-carboxylate. Isochorismate + 2-Oxoglutarate <=> 2-Succinyl-5-enolpyruvyl-6-hydroxy-3-cyclohexene-1-carboxylate + CO2 (R08165, EC 2.2.1.9). Catalysed by 2-succinyl-5-enolpyruvyl-6-hydroxy-3-cyclohexene-1-carboxylate synthase: DP113_23405.
- 2-Succinyl-5-enolpyruvyl-6-hydroxy-3-cyclohexene-1-carboxylate <=> (1R,6R)-6-Hydroxy-2-succinylcyclohexa-2,4-diene-1-carboxylate. 2-Succinyl-5-enolpyruvyl-6-hydroxy-3-cyclohexene-1-carboxylate <=> (1R,6R)-6-Hydroxy-2-succinylcyclohexa-2,4-diene-1-carboxylate + Pyruvate (R08166, EC 4.2.99.20). Catalysed by 2-succinyl-6-hydroxy-2,4-cyclohexadiene-1-carboxylate synthase: menH (DP113_07120).
- 2-Succinylbenzoate <=> 2-Succinylbenzoyl-CoA. ATP + 2-Succinylbenzoate + CoA <=> AMP + Diphosphate + 2-Succinylbenzoyl-CoA (R04030, EC 6.2.1.26). Catalysed by o-succinylbenzoate---CoA ligase: DP113_28070.
- Pyruvate <=> (S)-2-Acetolactate. (S)-2-Acetolactate + CO2 <=> 2 Pyruvate (R00226, EC 2.2.1.6). Catalysed by acetolactate synthase I/III small subunit: DP113_04380.
- 2-Oxobutanoate <=> (S)-2-Aceto-2-hydroxybutanoate. Pyruvate + 2-Oxobutanoate <=> (S)-2-Aceto-2-hydroxybutanoate + CO2 (R08648, EC 2.2.1.6). Catalysed by acetolactate synthase I/III small subunit: DP113_04380.
- D-Ribulose 1,5-bisphosphate <=> 2-Phosphoglycolate + 3-Phospho-D-glycerate. D-Ribulose 1,5-bisphosphate + Oxygen <=> 3-Phospho-D-glycerate + 2-Phosphoglycolate (R03140, EC 4.1.1.39). Catalysed by ribulose-bisphosphate carboxylase large chain: rbcL (DP113_21695).
- 2-Phosphoglycolate <=> Glycolate. 2-Phosphoglycolate + H2O <=> Glycolate + Orthophosphate (R01334, EC 3.1.3.18). Catalysed by phosphoglycolate phosphatase: DP113_17490.
- Glycolate + Oxygen <=> Glyoxylate + Hydrogen peroxide (R00475, EC 1.1.3.15). Catalysed by glycolate dehydrogenase FAD-linked subunit: glcD (DP113_00625); glycolate dehydrogenase iron-sulfur subunit: DP113_22610.
- Glycine <=> L-Serine. 5,10-Methylenetetrahydrofolate + Glycine + H2O <=> Tetrahydrofolate + L-Serine (R00945, EC 2.1.2.1). Catalysed by glycine hydroxymethyltransferase: glyA (DP113_03580).
- Glycine <=> Ammonia. Glycine + Tetrahydrofolate + NAD+ <=> 5,10-Methylenetetrahydrofolate + Ammonia + CO2 + NADH + H+ (R01221, EC 1.4.1.27). Catalysed by dihydrolipoyl dehydrogenase: lpdA (DP113_27605); glycine cleavage system T protein (aminomethyltransferase): gcvT (DP113_15090); glycine cleavage system H protein: gcvH (DP113_15085).
- 2,5-Diamino-6-(5-phospho-D-ribosylamino)pyrimidin-4(3H)-one <=> 5-Amino-6-(5'-phosphoribosylamino)uracil. 2,5-Diamino-6-(5-phospho-D-ribosylamino)pyrimidin-4(3H)-one + H2O <=> 5-Amino-6-(5'-phosphoribosylamino)uracil + Ammonia (R03459, EC 3.5.4.26). Catalysed by diaminohydroxyphosphoribosylaminopyrimidine deaminase / 5-amino-6-(5-phosphoribosylamino)uracil reductase: ribD (DP113_08310).
- 5-Amino-6-(5'-phosphoribosylamino)uracil <=> 5-Amino-6-(5'-phospho-D-ribitylamino)uracil. 5-Amino-6-(5'-phospho-D-ribitylamino)uracil + NADP+ <=> 5-Amino-6-(5'-phosphoribosylamino)uracil + NADPH + H+ (R03458, EC 1.1.1.193). Catalysed by diaminohydroxyphosphoribosylaminopyrimidine deaminase / 5-amino-6-(5-phosphoribosylamino)uracil reductase: ribD.
- Demethylmenaquinol <=> Menaquinol. Demethylmenaquinol + S-Adenosyl-L-methionine <=> Menaquinol + S-Adenosyl-L-homocysteine (R09736, EC 2.1.1.163). Catalysed by demethylmenaquinone methyltransferase / 2-methoxy-6-polyprenyl-1,4-benzoquinol methylase: DP113_31335.
- 4-Hydroxybenzoate + all-trans-Polyprenyl diphosphate <=> 4-Hydroxy-3-polyprenylbenzoate. all-trans-Polyprenyl diphosphate + 4-Hydroxybenzoate <=> 4-Hydroxy-3-polyprenylbenzoate + Diphosphate (R05000, EC 2.5.1.39). Catalysed by 4-hydroxybenzoate polyprenyltransferase: ubiA (DP113_02380).
- 2-Methoxy-6-all-trans-polyprenyl-1,4-benzoquinol <=> 5-Methoxy-2-methyl-3-(all-trans-polyprenyl)benzene-1,4-diol. S-Adenosyl-L-methionine + 2-Methoxy-6-all-trans-polyprenyl-1,4-benzoquinol <=> S-Adenosyl-L-homocysteine + 5-Methoxy-2-methyl-3-(all-trans-polyprenyl)benzene-1,4-diol (R09737, EC 2.1.1.201). Catalysed by demethylmenaquinone methyltransferase / 2-methoxy-6-polyprenyl-1,4-benzoquinol methylase: DP113_31335.
- D-Mannose 1-phosphate <=> GDP-mannose. GTP + D-Mannose 1-phosphate <=> Diphosphate + GDP-mannose (R00885, EC 2.7.7.13). Catalysed by mannose-1-phosphate guanylyltransferase: DP113_20680.
- Uroporphyrinogen III <=> Precorrin 2. 2 S-Adenosyl-L-methionine + Uroporphyrinogen III <=> 2 S-Adenosyl-L-homocysteine + Precorrin 2 (R03194, EC 2.1.1.107). Catalysed by uroporphyrin-III C-methyltransferase: cobA (DP113_21405); uroporphyrinogen III methyltransferase / synthase: cobA.
- Indoleglycerol phosphate <=> Indole. Indoleglycerol phosphate <=> Indole + D-Glyceraldehyde 3-phosphate (R02340, EC 4.2.1.20). Catalysed by tryptophan synthase alpha chain: DP113_02810; tryptophan synthase beta chain: DP113_28625.
- L-Aspartate <=> 4-Phospho-L-aspartate. ATP + L-Aspartate <=> ADP + 4-Phospho-L-aspartate (R00480, EC 2.7.2.4). Catalysed by aspartate kinase: DP113_26150.
- meso-2,6-Diaminoheptanedioate <=> L-Lysine. meso-2,6-Diaminoheptanedioate <=> L-Lysine + CO2 (R00451, EC 4.1.1.20). Catalysed by diaminopimelate decarboxylase: lysA (DP113_00860).
- L-Serine <=> O-Acetyl-L-serine. L-Serine + Acetyl-CoA <=> O-Acetyl-L-serine + CoA (R00586, EC 2.3.1.30). Catalysed by serine O-acetyltransferase: DP113_02565.
- Indoleglycerol phosphate <=> L-Tryptophan. L-Serine + Indoleglycerol phosphate <=> L-Tryptophan + D-Glyceraldehyde 3-phosphate + H2O (R02722, EC 4.2.1.20). Catalysed by tryptophan synthase alpha chain: DP113_02810; tryptophan synthase beta chain: DP113_28625.
- O-Phospho-L-homoserine <=> L-Threonine. O-Phospho-L-homoserine + H2O <=> L-Threonine + Orthophosphate (R01466, EC 4.2.3.1). Catalysed by threonine synthase: DP113_24685.
- beta-Carotene <=> Echinenone. beta-Carotene + 2 Reduced acceptor + 2 Oxygen <=> Echinenone + 2 Acceptor + 3 H2O (R05345, EC 1.14.99.63). Catalysed by beta-carotene/zeaxanthin 4-ketolase: DP113_08665.
- Echinenone <=> Canthaxanthin. Echinenone + 2 Reduced acceptor + 2 Oxygen <=> Canthaxanthin + 2 Acceptor + 3 H2O (R07563, EC 1.14.99.63). Catalysed by beta-carotene/zeaxanthin 4-ketolase: DP113_08665.
- Chorismate <=> Prephenate (R01715, EC 5.4.99.5). Catalysed by chorismate mutase: aroH (DP113_03360).
- Phenylpyruvate <=> L-Phenylalanine. L-Phenylalanine + 2-Oxoglutarate <=> Phenylpyruvate + L-Glutamate (R00694, EC 2.6.1.9). Catalysed by histidinol-phosphate aminotransferase: hisC.
- (2R,3S)-3-Isopropylmalate <=> (2S)-2-Isopropyl-3-oxosuccinate. (2R,3S)-3-Isopropylmalate + NAD+ <=> (2S)-2-Isopropyl-3-oxosuccinate + NADH + H+ (R04426, EC 1.1.1.85). Catalysed by 3-isopropylmalate dehydrogenase: leuB (DP113_15415).
- L-Histidine => Hercynine. L-Histidine + 3 S-Adenosyl-L-methionine + H+ <=> Hercynine + 3 S-Adenosyl-L-homocysteine (R01169, EC 2.1.1.44). Catalysed by L-histidine Nalpha-methyltransferase: egtD (DP113_25520).
- Acyl-carrier protein + Malonyl-CoA <=> Malonyl-[acyl-carrier protein]. Malonyl-CoA + Acyl-carrier protein <=> CoA + Malonyl-[acyl-carrier protein] (R01626, EC 2.3.1.39). Catalysed by [acyl-carrier-protein] S-malonyltransferase: fabD (DP113_28265).
- Acetyl-CoA <=> Malonyl-CoA. ATP + Acetyl-CoA + HCO3- <=> ADP + Orthophosphate + Malonyl-CoA (R00742, EC 6.4.1.2). Catalysed by acetyl-CoA carboxylase, biotin carboxylase subunit: accC (DP113_07350); acetyl-CoA carboxylase carboxyl transferase subunit beta: DP113_15430; acetyl-CoA carboxylase biotin carboxyl carrier protein: DP113_02010.
- Acetate <=> Acetyl-CoA. ATP + Acetate + CoA <=> AMP + Diphosphate + Acetyl-CoA (R00235, EC 6.2.1.1). Catalysed by acetyl-CoA synthetase: acs (DP113_30300).
- Malonyl-CoA <=> Dodecanoyl-[acyl-carrier protein]. Malonyl-CoA + Acetyl-CoA <=> Dodecanoyl-[acyl-carrier protein] (R11671). Catalysed by 3-oxoacyl-[acyl-carrier protein] reductase: fabG (DP113_17750); [acyl-carrier-protein] S-malonyltransferase: fabD.
- Phosphoenolpyruvate + Glycerone <=> Pyruvate + Glycerone phosphate (R01012, EC 2.7.1.121). Catalysed by phosphoenolpyruvate---glycerone phosphotransferase subunit DhaK: DP113_32780.
- Pyruvate <=> Phosphoenolpyruvate. ATP + Pyruvate + H2O <=> AMP + Phosphoenolpyruvate + Orthophosphate (R00199, EC 2.7.9.2). Catalysed by pyruvate, water dikinase: DP113_03955.
- Pyruvate <=> Phosphoenolpyruvate. ATP + Pyruvate <=> ADP + Phosphoenolpyruvate (R00200, EC 2.7.1.40). Catalysed by pyruvate kinase: pyk (DP113_02685).
- Pyruvate <=> Acetyl-CoA. Pyruvate + CoA + NAD+ <=> Acetyl-CoA + CO2 + NADH + H+ (R00209, EC 1.2.1.104). Catalysed by pyruvate dehydrogenase E1 component subunit alpha: pdhA (DP113_06510); dihydrolipoyl dehydrogenase: lpdA.
- Sinapyl alcohol <=> Syringyl lignin (R03919, EC 1.11.1.21). Catalysed by catalase-peroxidase: katG (DP113_11005).

This pathway is Biosynthesis of secondary metabolites - Brasilonema octagenarum.
KEGG pathway box01110
Class: Pathway map
